Model Exported from COBRA Toolbox (hongzhonglu/yeast_GEM_multi_omics_analysis): Fatty acid ester pathway
Organism: Saccharomyces cerevisiae S288C
21 reactions and 22 genes.

1. alcohol acyltransferase (hexanoyl-CoA)
   ethanol + hexanoyl-CoA <=> CoA + ethyl hexanoate  (cytoplasm)
   Genes: EHT1 [YBR177C] or EEB1 [YPL095C]
   Note: added for FA ester pathways (PR #190)

2. alcohol acyltransferase (octanoyl-CoA)
   ethanol + octanoyl-CoA <=> CoA + ethyl octanoate  (cytoplasm)
   Genes: EHT1 [YBR177C] or EEB1 [YPL095C]
   Note: added for FA ester pathways (PR #190)

3. alcohol acyltransferase (butyryl-CoA)
   ethanol + butanoyl-CoA <=> CoA + ethyl butanoate  (cytoplasm)
   Genes: EHT1 [YBR177C] or EEB1 [YPL095C]
   Note: added for FA ester pathways (PR #190)

4. alcohol acyltransferase (decanoyl-CoA)
   ethanol + decanoyl-CoA <=> CoA + ethyl decanoate  (cytoplasm)
   Genes: EHT1 [YBR177C] or EEB1 [YPL095C]
   Note: added for FA ester pathways (PR #190)

5. pyruvate decarboxylase (aldedyde-forming)
   2-oxobutanoate + H+ => CO2 + propanal  (cytoplasm)
   Genes: PDC6 [YGR087C] or PDC1 [YLR044C] or PDC5 [YLR134W]
   Note: added for FA ester pathways (PR #190)

6. aldehyde dehydrogenase (1-propanol, NAD)
   H+ + NADH + propanal => NAD + propanol  (cytoplasm)
   Genes: ADH5 [YBR145W] or SFA1 [YDL168W] or ADH1 [YOL086C]
   Note: added for FA ester pathways (PR #190)

7. aldehyde dehydrogenase (1-propanol, NADP)
   H+ + NADPH + propanal => NADP(+) + propanol  (cytoplasm)
   Genes: ADH7 [YCR105W] or YPR1 [YDR368W] or ADH6 [YMR318C]
   Note: added for FA ester pathways (PR #190)

8. aldehyde dehydrogenase
   H2O + NAD + propanal <=> H+ + NADH + propionate  (cytoplasm)
   Genes: ALD2 [YMR170C] or ALD3 [YMR169C] or ALD4 [YOR374W]
   Note: added for FA ester pathways (PR #190)

9. aldehyde dehydrogenase (1-propanol, NAD)
   H+ + NADH + propanal => NAD + propanol  (cytoplasm)
   Genes: ADH4 [YGL256W] or ADH3 [YMR083W]
   Note: added for FA ester pathways (PR #190)

10. 2-oxo acid decarboxylase
   4-methylthio-2-oxobutanoate + H+ <=> CO2 + methional  (cytoplasm)
   Genes: ARO9 [YHR137W]
   Note: added for FA ester pathways (PR #190)

11. aldehyde dehydrogenase (methionol, NAD)
   H+ + NADH + methional => NAD + methionol  (cytoplasm)
   Genes: ADH5 [YBR145W] or SFA1 [YDL168W] or ADH1 [YOL086C]
   Note: added for FA ester pathways (PR #190)

12. aldehyde dehydrogenase (methionol, NADP)
   H+ + NADPH + methional => NADP(+) + methionol  (cytoplasm)
   Genes: ADH7 [YCR105W] or YPR1 [YDR368W] or ADH6 [YMR318C]
   Note: added for FA ester pathways (PR #190)

13. aldehyde dehydrogenase (methionol, NAD)
   H+ + NADH + methional => NAD + methionol  (cytoplasm)
   Genes: ADH4 [YGL256W] or ADH3 [YMR083W]
   Note: added for FA ester pathways (PR #190)

14. pyruvate decarboxylase (hydroxy-phenyl)
   3-(4-hydroxyphenyl)pyruvate + H+ => CO2 + (4-hydroxyphenyl)acetaldehyde  (cytoplasm)
   Genes: PDC6 [YGR087C] or PDC1 [YLR044C] or PDC5 [YLR134W]
   Note: added for FA ester pathways (PR #190)

15. aldehyde dehydrogenase (tyrosol, NAD)
   H+ + NADH + (4-hydroxyphenyl)acetaldehyde => NAD + tyrosol  (cytoplasm)
   Genes: ADH5 [YBR145W] or SFA1 [YDL168W] or ADH1 [YOL086C]
   Note: added for FA ester pathways (PR #190)

16. aldehyde dehydrogenase (tyrosol, NADP)
   H+ + NADPH + (4-hydroxyphenyl)acetaldehyde => NADP(+) + tyrosol  (cytoplasm)
   Genes: ADH7 [YCR105W] or YPR1 [YDR368W] or ADH6 [YMR318C]
   Note: added for FA ester pathways (PR #190)

17. aldehyde dehydrogenase (tyrosol, NAD)
   H+ + NADH + (4-hydroxyphenyl)acetaldehyde => NAD + tyrosol  (cytoplasm)
   Genes: ADH4 [YGL256W] or ADH3 [YMR083W]
   Note: added for FA ester pathways (PR #190)

18. short-chain-fatty-acid-CoA ligase (propionate)
   ATP + CoA + propionate <=> AMP + diphosphate + propionyl-CoA  (cytoplasm)
   Genes: FAA1 [YOR317W] or FAA2 [YER015W] or FAA3 [YIL009W] or FAA4 [YMR246W]
   Note: added for FA ester pathways (PR #190)

19. alcohol acyltransferase (propionyl-CoA)
   ethanol + propionyl-CoA <=> CoA + ethyl propionate  (cytoplasm)
   Genes: EHT1 [YBR177C] or EEB1 [YPL095C]
   Note: added for FA ester pathways (PR #190)

20. isobutyraldehyde dehydrogenase, c
   H2O + isobutyraldehyde + NAD <=> 2 H+ + NADH + isobutyrate  (cytoplasm)
   Genes: ALD4 [YOR374W] or ALD6 [YPL061W]
   Note: Volatile esters and polyphosphate curation (PR #337)

21. 2-methylbutanal dehydrogenase, c
   2-methylbutanal + H2O + NAD <=> 2 H+ + NADH + 2-methylbutyrate  (cytoplasm)
   Genes: ALD4 [YOR374W] or ALD6 [YPL061W]
   Note: Volatile esters and polyphosphate curation (PR #337)